620903.0 (lanl/friendlyNets): Pyruvate metabolism
Organism: Negativicoccus succinicivorans
5 reactions and 5 genes.
The model file names no subsystems; reactions are grouped by the subsystem or pathway that their identifiers have in BiGG, VMH, KEGG or MetaCyc, so a group may be only a fragment of its pathway.

1. oxaloacetate carboxy-lyase (pyruvate-forming) (rxn00162_c0), EC 1.1.1.38, 1.1.1.40, 4.1.1.112
   Oxaloacetate + H+ => CO2 + Pyruvate  (cytosol)
   Genes: MBB6478190.1

2. ATP:pyruvate,water phosphotransferase (rxn00147_c0), EC 2.7.9.2
   H2O + ATP + Pyruvate => Phosphate + AMP + Phosphoenolpyruvate + 3 H+  (cytosol)
   Genes: MBB6478315.1

3. (S)-lactaldehyde:NAD+ oxidoreductase (rxn01053_c0), EC 1.2.1.-, 1.2.1.21, 1.2.1.22
   L-Lactaldehyde + H2O + NAD <=> L-Lactate + NADH + 2 H+  (cytosol)
   Genes: MBB6477894.1

4. (S)-Malate:NADP+ oxidoreductase(oxaloacetate-decarboxylating) (rxn00161_c0), EC 1.1.1.40
   NADP + L-Malate => NADPH + CO2 + Pyruvate  (cytosol)
   Genes: MBB6477403.1

5. (R)-S-Lactoylglutathione methylglyoxal-lyase (isomerizing) (rxn01834_c0), EC 4.4.1.5
   (R)-S-Lactoylglutathione <=> GSH + 2-Oxopropanal  (cytosol)
   Genes: MBB6478057.1

Genes: MBB6478315.1, MBB6478190.1, MBB6477894.1, MBB6477403.1, MBB6478057.1